One subsystem of AGORA2 Escherichia coli CFT073, a genome-scale metabolic model of Escherichia coli CFT073, version 2.01: 4 reactions and 7 genes.

- 4-hydroxybenzoate + H+ ⇌ CO2 + Phenol in the cytosol. 4 hydroxybenzoate carboxy lyase phenol forming, encoded by C_RS24780 or WP_000934934.1. MetaNetX MNXR7063.
- 4-nitrophenyl phosphate(2-) + H2O → H+ + phosphate + 4-Hydroxynitrobenzene, p-Nitrophenol in the cytosol. 4-Nitrophenyl phosphate phosphohydrolase (EC 3.1.3.1, 3.1.3.2, 3.1.3.41), encoded by (WP_001304842.1 or C_RS02265) or WP_000114254.1. MetaNetX MNXR6332.
- anthranilate + ATP ⇌ N-Adenylylanthranilate + Diphosphate in the cytosol. ATP:anthranilate N-adenylyltransferase, encoded by C_RS00935.
- Benzamide + H2O → benzoate + Ammonium in the cytosol. Acylamide aminohydrolase (EC 3.5.1.4), encoded by C_RS01695. MetaNetX MNXR93869.

Subsystem: Aminobenzoate degradation